Biomass Composition in Komagataella phaffii GS115
Subsystem of P. pastoris model iMT1026 v3 (27410/group-assignment-2021-group-8-malonic-acid-in-k-phaffii), a genome-scale metabolic model of Komagataella phaffii GS115. It holds 14 reactions and 40 genes.

1. Average fatty acyl-CoA
   0.136 Palmitoyl-CoA + 0.036 Stearoyl-CoA + 0.303 Octadecenoyl-CoA + 0.004 Tetradecanoyl-CoA + 0.004 Hexacosanoyl-CoA + 0.214 (9Z,12Z,15Z)-Octadecatrienoyl-CoA + 0.033 Hexadecenoyl-CoA + 0.271 Octadecynoyl-CoA ⇌ Average acyl-CoA  (cytosol)

2. Average fatty acid
   0.136 Hexadecanoate + 0.036 octadecanoate + 0.004 hexacosanoate + 0.004 tetradecanoate + 0.033 Hexadecenoate + 0.303 octadecenoate + 0.271 octadecadienoate + 0.214 (9Z,12Z,15Z)-Octadecatrienoic acid ⇌ Average fatty acid  (cytosol)

3. Steryl ester composition (mmol/mmol)
   0.0156 episterol ester, yeast-specific + 0.9261 ergosterol ester, yeast-specific + 0.0156 fecosterol ester, yeast-specific + 0.0049 lanosterol ester, yeast-specific + 0.0378 zymosterol ester, yeast-specific → Steryl Ester  (cytosol)

4. Lipid composition (mmol/g)
   0.2051 PHOSPHOLIPID + 0.4766 Sterols + 0.1167 Steryl Ester + 0.7272 Average glyceride + 0.0091 Sphingolipids → Lipids  (cytosol) Closed in the default model.

5. Sterol composition (mmol/mmol)
   0.0156 episterol + 0.9261 Ergosterol + 0.0156 fecosterol + 0.0049 Lanosterol + 0.0378 zymosterol → Sterols  (cytosol) Closed in the default model.

6. Diglycerides and triglycerides composition (mmol/mmol)
   0.345 1,2-Diacylglycerol, yeast-specific + 0.655 triglyceride, yeast-specific → Average glyceride  (cytosol)

7. Aminoacid composition mmol/g)
   0.803 L-Glutamine + 0.803 L-Glutamate + 0.068 L-Methionine + 0.56 L-Serine + 0.932 L-Alanine + 0.389 L-Aspartate + 0.618 Glycine + 0.389 L-Asparagine + 0.609 L-Arginine + 0.114 Ornithine + 0.124 L-Tryptophan + 0.275 L-Phenylalanine + 0.563 L-Lysine + 0.189 L-Tyrosine + 0.515 L-Threonine + 0.013 L-Cysteine + 0.616 L-Leucine + 0.162 L-Histidine + 0.507 L-Valine + 0.331 L-Proline + 0.387 L-Isoleucine → Protein  (cytosol) Closed in the default model.

8. Carbohydrate composition (mmol/g)
   0.022 Trehalose + 0.205 Chitin (monomer) + 1.769 Glycogen + 3.065 1,3-beta-D-Glucan + 1.03 Mannan → Carbohydrates  (cytosol)

9. RNA composition (mmol/g) - polymerization
   0.8794 AMP + 0.7618 UMP + 0.7045 GMP + 0.7774 CMP → RNA  (cytosol)
   Genes: (PAS_chr3_0942 and PAS_chr1-1_0259 and PAS_chr3_0568 and PAS_chr3_0651 and PAS_chr3_0574 and PAS_chr2-2_0431 and PAS_chr2-2_0387 and PAS_chr2-1_0125 and PAS_chr2-1_0554 and PAS_chr4_0826 and PAS_chr1-4_0324 and PAS_chr4_0925 and PAS_chr4_0697 and PAS_chr4_0302 and PAS_chr4_0239 and PAS_chr1-4_0645 and PAS_chr4_0735) or PAS_chr1-4_0359 or PAS_chr2-1_0223 or PAS_chr2-2_0434 or PAS_chr2-2_0309 or PAS_chr2-2_0104 or PAS_chr3_0157 or PAS_chr3_0244 or PAS_chr3_0244 or PAS_chr3_0707 or PAS_chr4_0344 or PAS_chr4_0906

10. DNA composition (mmol/g) - polymerization
   0.9565 dAMP + 0.9565 dTMP + 0.6674 dCMP + 0.6674 dGMP → DNA  (cytosol)
   Genes: (PAS_chr3_0765 and PAS_chr3_0703 and PAS_chr2-1_0868 and PAS_chr2-1_0163 and PAS_chr2-1_0100 and PAS_chr2-1_0697 and PAS_chr2-2_0349 and PAS_chr1-4_0703 and PAS_chr4_0229 and PAS_chr1-3_0083) or PAS_chr2-1_0395 or PAS_chr2-1_0500 or PAS_chr4_0323

11. Cofactor composition (mmol/g DCW)
   1e-06 NAD+ [cytosol] + 1e-06 NADP [cytosol] + 1e-06 Reduced glutathione [cytosol] + 1e-06 CoA [cytosol] + 1e-06 FAD [cytosol] + 1e-06 FMN [cytosol] + 1e-06 Ubiquinone-6 [mitochondria] + 1e-06 Protoheme [mitochondria] + 1e-06 Thiamine [cytosol] + 1e-06 Tetrahydrofolate [cytosol] + 1e-06 Biotin [cytosol] → Cofactors and small molecules [cytosol]

12. ATP maintenance requirement, EC 3.6.1.15, 3.6.1.3, 3.6.1.5
   H2O + ATP → H+ + Phosphate + ADP  (cytosol)

13. Aminoacid compositionmu 0.05 (mmol/g)
   0.619 L-Glutamine + 0.619 L-Glutamate + 0.018 L-Methionine + 0.578 L-Serine + 0.777 L-Alanine + 0.447 L-Aspartate + 0.714 Glycine + 0.447 L-Asparagine + 0.678 L-Arginine + 0.09 L-Tryptophan + 0.307 L-Phenylalanine + 0.596 L-Lysine + 0.235 L-Tyrosine + 0.587 L-Threonine + 0.036 L-Cysteine + 0.66 L-Leucine + 0.208 L-Histidine + 0.515 L-Valine + 0.461 L-Proline + 0.407 L-Isoleucine → Protein  (cytosol) Closed in the default model.

14. Aminoacid compositionmu 0.16 (mmol/g)
   0.718 L-Glutamine + 0.718 L-Glutamate + 0.001 L-Methionine + 0.572 L-Serine + 0.927 L-Alanine + 0.413 L-Aspartate + 0.681 Glycine + 0.413 L-Asparagine + 0.681 L-Arginine + 0.091 L-Tryptophan + 0.291 L-Phenylalanine + 0.627 L-Lysine + 0.191 L-Tyrosine + 0.554 L-Threonine + 0.009 L-Cysteine + 0.627 L-Leucine + 0.191 L-Histidine + 0.5 L-Valine + 0.418 L-Proline + 0.4 L-Isoleucine → Protein  (cytosol) Closed in the default model.

Genes: PAS_chr3_0942, PAS_chr1-1_0259, PAS_chr3_0568, PAS_chr3_0651, PAS_chr3_0574, PAS_chr2-2_0431, PAS_chr2-2_0387, PAS_chr2-1_0125, PAS_chr2-1_0554, PAS_chr4_0826, PAS_chr1-4_0324, PAS_chr4_0925, PAS_chr4_0697, PAS_chr4_0302, PAS_chr4_0239, PAS_chr1-4_0645, PAS_chr4_0735, PAS_chr1-4_0359, PAS_chr2-1_0223, PAS_chr2-2_0434, PAS_chr2-2_0309, PAS_chr2-2_0104, PAS_chr3_0157, PAS_chr3_0244, PAS_chr3_0707, PAS_chr4_0344, PAS_chr4_0906, PAS_chr3_0765, PAS_chr3_0703, PAS_chr2-1_0868, PAS_chr2-1_0163, PAS_chr2-1_0100, PAS_chr2-1_0697, PAS_chr2-2_0349, PAS_chr1-4_0703, PAS_chr4_0229, PAS_chr1-3_0083, PAS_chr2-1_0395, PAS_chr2-1_0500, PAS_chr4_0323